Cardiolipin Biosynthesis CL(10:0/18:0/20:1(13Z)/20:1(13Z)) (SMP0004878, PW005676)

Organism: Saccharomyces cerevisiae
Category: Metabolite Pathway / Metabolic

Reactions and transport
1. Hydrogen Ion + Glycerone phosphate + NADPH => NADP + Glycerol 3-phosphate
2. (2E)-Hexadecenoyl-CoA + Glycerol 3-phosphate => Coenzyme A + 1-palmitoylglycerol 3-phosphate; enzyme: Glycerol-3-phosphate O-acyltransferase (GPT2, SCT1)
3. Palmityl-CoA + 1-palmitoylglycerol 3-phosphate => Coenzyme A + PA(10:0/18:0); enzyme: oleoyl-CoA: lysophosphatidate acyltransferase (LOA1, ALE1, TGL4, SLC1, TGL5)
4. Transport: PA(10:0/18:0) [Mitochondrial Outer Membrane] => PA(10:0/18:0) [Inner Membrane]; transporter: Ups1/Mdm35p heterodimer (UPS1, MDM35)
5. Transport: PA(10:0/18:0) [Endoplasmic Reticulum] => PA(10:0/18:0) [Mitochondrial Outer Membrane]; transporter: ERMES COMPLEX (MMM1, MDM12, MDM10, MDM34)
6. Cytidine triphosphate + Hydrogen Ion + PA(10:0/18:0) => CDP-DG(10:0/18:0) + Pyrophosphate; enzyme: Phosphatidate cytidylyltransferase (CDS1, TAM41); EC 2.7.7.41
7. CDP-DG(10:0/18:0) + Glycerol 3-phosphate => Cytidine monophosphate + PGP(16:0/16:0) + Hydrogen Ion; enzyme: CDP-diacylglycerol--glycerol-3-phosphate 3-phosphatidyltransferase (PGS1); EC 2.7.8.5
8. Water + PGP(16:0/16:0) => PG(16:0/16:0) + Phosphate; enzyme: Phosphatidylglycerophosphatase GEP4, mitochondrial (GEP4); EC 3.1.3.27
9. PG(16:0/16:0) + CDP-DG(20:1(13Z)/20:1(13Z)) => Cytidine monophosphate + Hydrogen Ion + CL(10:0/18:0/20:1(13Z)/20:1(13Z)); enzyme: Cardiolipin synthase (CMP-forming) (CRD1); EC 2.7.8.41
10. CL(10:0/18:0/20:1(13Z)/20:1(13Z)) => CL(10:0/18:0/20:1(13Z)/20:1(13Z)) (the change is not specified)
11. CL(10:0/18:0/20:1(13Z)/20:1(13Z)) => 1-MLCL(0:0/16:0/16:0/16:0); enzyme: lipase Cldp1 (CENPK1137D_3078)
12. 1-MLCL(0:0/16:0/16:0/16:0) => 2-MLCL(16:0/16:0/16:0/0:0)
13. 2-MLCL(16:0/16:0/16:0/0:0) => 2-MLCL(16:0/16:0/16:0/0:0) (the change is not specified)
14. 2-MLCL(16:0/16:0/16:0/0:0) => CL(10:0/18:0/20:1(13Z)/20:1(13Z)); enzyme: transacylase Taz1p (CENPK1137D_1833)

Proteins
Glycerol-3-phosphate O-acyltransferase 2 (GPT2, P36148); Glycerol-3-phosphate O-acyltransferase 1 (SCT1, P32784); acyl-CoA:lyso-phospholipid acyltransferase (ALE1, Q08548); Probable 1-acyl-sn-glycerol-3-phosphate acyltransferase (SLC1, P33333); Lipase 4 (TGL4, P36165); Lysophosphatidic acid:oleoyl-CoA acyltransferase 1 (LOA1, Q06508); Lipase 5 (TGL5, Q12043); CDP-diacylglycerol--glycerol-3-phosphate 3-phosphatidyltransferase (PGS1, P25578); Phosphatidate cytidylyltransferase, mitochondrial (TAM41, P53230); Phosphatidylglycerophosphatase GEP4, mitochondrial (GEP4, P38812); Protein UPS1, mitochondrial (UPS1, Q05776); Mitochondrial distribution and morphology protein 34 (MDM34, P53083); Phosphatidate cytidylyltransferase (CDS1, P38221); Mitochondrial distribution and morphology protein 35 (MDM35, O60200); Maintenance of mitochondrial morphology protein 1 (MMM1, P41800); Mitochondrial distribution and morphology protein 10 (MDM10, P18409); Mitochondrial distribution and morphology protein 12 (MDM12, Q92328); Cardiolipin synthase (CMP-forming) (CRD1, Q07560); lipase Cldp1 (CENPK1137D_3078, N1P9W4); transacylase Taz1p (CENPK1137D_1833, N1NWI7)

Metabolites
(2E)-Hexadecenoyl-CoA; 1-MLCL(0:0/16:0/16:0/16:0); 1-palmitoylglycerol 3-phosphate; 2-MLCL(16:0/16:0/16:0/0:0); CDP-DG(10:0/18:0); CDP-DG(20:1(13Z)/20:1(13Z)); CL(10:0/18:0/20:1(13Z)/20:1(13Z)); Coenzyme A; Cytidine monophosphate; Cytidine triphosphate; Glycerol 3-phosphate; Glycerone phosphate; Hydrogen Ion; NADP; NADPH; PA(10:0/18:0); PG(16:0/16:0); PGP(16:0/16:0); Palmityl-CoA; Phosphate; Pyrophosphate; Water

Description
The biosynthesis of cardiolipin (CL) begins in the endoplasmic reticulum. Glycerone phosphate interacts with an NADPH resulting in the release of NADP and glycerol 3-phosphate. Glycerol 3-phosphate reacts with glycerol-3-phosphate O-acyltransferase resulting in the release of 1-acyl-sn-glycerol 3-phosphate (lysophosphatidic acid or LysoPA). The resulting compound reacts with an acyl-CoA via lysophosphatidate acyltransferase, resulting in the release of a phosphatidic acid (PA or 1,2-diacyl-sn-glycerol 3-phosphate). Phosphatidic acid is transported to the mitochondrial outer membrane. Once in, it gets transported into the mitochondrial inner membrane. The phosphatidic acid reacts with cytidine triphosphate through a phosphatidate cytidyltransferase resulting in the release of a CDP-diacylglycerol (CDP-DG). The resulting compound reacts with a glycerol 3-phosphate through a CDP-diacylglycerol-glycerol-3-phosphate 3-phosphatidyltransferase resulting in the release of cytidine monophosphate and phosphatidylglycerophosphate (PGP). PGP reacts with phosphatidylglycerophosphatase GEP4 resulting in the release of phosphatidylglycerol (PG). PG reacts with a CDP-DG through a cardiolipin synthase resulting in the release of CL and cytidine monophosphate. Cardiolipin remodelling begins with the removal of an acyl chain to form 1-monolysocardiolipin (1-MLCL) via the lipase Cld1p. This is followed by the enzyme Taz1p transferring an acyl chain from a phospholipid (e.g. phosphatidylcholine) to reform cardiolipin.

References
PMID 8196651, PMID 7961476, PMID 15210723, PMID 7476212, PMID 8789261, PMID 9169874, PMID 11544256, PMID 8196765, PMID 24374639, PMID 7608137, PMID 1332308, PMID 8972579, PMID 8203164